One subsystem of R_gnavus (behzadk/ParaGEM), a genome-scale metabolic model of an organism or community that the file does not name: 85 reactions and 90 genes.
The model file names no subsystems; reactions are grouped by the subsystem or pathway that their identifiers have in BiGG, VMH, KEGG or MetaCyc, so a group may be only a fragment of its pathway.

1. 2  hydroxymethyl phenol transport inout via proton symport
   H+ [extracellular space] + 2 Hydroxymethyl phenol [extracellular space] ⇌ H+ [cytosol] + 2 Hydroxymethyl phenol [cytosol]

2. 2 Phosphoglycolate transport inout via proton symport
   H+ [extracellular space] + 2-Phosphoglycolate [extracellular space] ⇌ 2-Phosphoglycolate [cytosol] + H+ [cytosol]

3. 5 Methylthio D ribose transport inout via proton symport
   5-Methylthio-D-ribose [extracellular space] + H+ [extracellular space] ⇌ 5-Methylthio-D-ribose [cytosol] + H+ [cytosol]

4. 6 Phospho D gluconate transport inout via proton symport
   H+ [extracellular space] + 6-Phospho-D-gluconate [extracellular space] ⇌ 6-Phospho-D-gluconate [cytosol] + H+ [cytosol]

5. L arabinitol transport via passive diffusion
   L Arabinitol [extracellular space] ⇌ L Arabinitol [cytosol]

6. 4 aminobenzoate extracellular to cytosol
   4-Aminobenzoate [extracellular space] ⇌ 4-Aminobenzoate [cytosol]

7. N-Acetyl-D-glucosamine transport via PEP:Pyr PTS
   Phosphoenolpyruvate [cytosol] + N-Acetyl-D-glucosamine [extracellular space] → N-Acetyl-D-glucosamine 6-phosphate [cytosol] + Pyruvate [cytosol]
   Genes: EDN76594_1 or (EDN76594_1 and EDN79161_1 and EDN79162_1)

8. L-arabinose transport via ABC system, EC 3.6.3.17
   ATP [cytosol] + H2O [cytosol] + L-Arabinose [extracellular space] → ADP [cytosol] + L-Arabinose [cytosol] + H+ [cytosol] + Phosphate [cytosol]
   Genes: EDN75846_1 and EDN75848_1 and EDN77100_1

9. L-arabinose transport via proton symport
   L-Arabinose [extracellular space] + H+ [extracellular space] ⇌ L-Arabinose [cytosol] + H+ [cytosol]
   Genes: EDN77933_1

10. Arbutin transport via PEPPyr PTS
   Phosphoenolpyruvate [cytosol] + Arbutin [extracellular space] → Arbutin 6-phosphate [cytosol] + Pyruvate [cytosol]
   Genes: EDN78796_1 and EDN79161_1 and EDN79162_1

11. L aspartate reversible transport via proton symport
   L-Aspartate [extracellular space] + H+ [extracellular space] ⇌ L-Aspartate [cytosol] + H+ [cytosol]
   Genes: EDN77793_1

12. Calcium efflux  via ABC system, EC 3.6.3, 3.6.3.8
   ATP [cytosol] + Calcium [cytosol] + H2O [cytosol] → ADP [cytosol] + H+ [cytosol] + Phosphate [cytosol] + Calcium [extracellular space]
   Genes: EDN79297_1

13. Cadmium transport out via ABC system, EC 3.6.3.46
   ATP [cytosol] + Cadmium [cytosol] + H2O [cytosol] → ADP [cytosol] + H+ [cytosol] + Phosphate [cytosol] + Cadmium [extracellular space]
   Genes: EDN76030_1 or EDN78751_1

14. Choline transport via ABC system
   ATP [cytosol] + H2O [cytosol] + Choline [extracellular space] → ADP [cytosol] + Choline [cytosol] + H+ [cytosol] + Phosphate [cytosol]
   Genes: EDN78538_1 and EDN78777_1

15. Citrulline reversible transport via proton symport
   H+ [extracellular space] + L-Citrulline [extracellular space] ⇌ L-Citrulline [cytosol] + H+ [cytosol]

16. Cobalt transport via ABC system
   ATP [cytosol] + H2O [cytosol] + Co2+ [extracellular space] → ADP [cytosol] + Co2+ [cytosol] + H+ [cytosol] + Phosphate [cytosol]
   Genes: (EDN76238_1 and EDN76239_1 and EDN76240_1) or (EDN76587_1 and EDN76588_1 and EDN76589_1)

17. Cys Gly transport in via symport
   Cys-Gly [extracellular space] + H+ [extracellular space] → Cys-Gly [cytosol] + H+ [cytosol]

18. Diacetyl transport out via proton antiport
   H+ [extracellular space] + Diacetyl [cytosol] → H+ [cytosol] + Diacetyl [extracellular space]

19. D-alanine transport via proton symport
   D-Alanine [extracellular space] + H+ [extracellular space] ⇌ D-Alanine [cytosol] + H+ [cytosol]
   Genes: EDN76968_1

20. Dodecanoate transport via proton symport
   Dodecanoate (n-C12:0) [periplasm] + H+ [periplasm] → Dodecanoate (n-C12:0) [cytosol] + H+ [cytosol]

21. Dextrin transport in via proton symport
   H+ [extracellular space] + Dextrin [extracellular space] → H+ [cytosol] + Dextrin [cytosol]

22. Iron (II) transport via ABC system
   ATP [cytosol] + H2O [cytosol] + Fe2+ [extracellular space] → ADP [cytosol] + Fe2+ [cytosol] + H+ [cytosol] + Phosphate [cytosol]
   Genes: EDN76338_1 or EDN77775_1 or EDN78735_1 or (EDN76053_1 and EDN76054_1) or (EDN76143_1 and EDN79027_1)

23. Iron (III) transport via ABC system, EC 3.6.3.30
   ATP [cytosol] + H2O [cytosol] + Fe3+ [extracellular space] → ADP [cytosol] + Fe3+ [cytosol] + H+ [cytosol] + Phosphate [cytosol]
   Genes: EDN76143_1 and EDN79027_1

24. Folate transport via proton simport
   H+ [extracellular space] + Folate [extracellular space] ⇌ H+ [cytosol] + Folate [cytosol]

25. D-fructose transport via PEP:Pyr PTS
   Phosphoenolpyruvate [cytosol] + D-Fructose [extracellular space] → D-Fructose 1-phosphate [cytosol] + Pyruvate [cytosol]
   Genes: EDN77902_1 or (EDN77902_1 and EDN79161_1 and EDN79162_1)

26. Galactitol transport via PEP:Pyr PTS
   Phosphoenolpyruvate [cytosol] + Galactitol [extracellular space] → Galactitol 1-phosphate [cytosol] + Pyruvate [cytosol]

27. D-galacturonate transport via proton symport, reversible
   D-Galacturonate [extracellular space] + H+ [extracellular space] ⇌ D-Galacturonate [cytosol] + H+ [cytosol]

28. D-glucosamine transport via PEP:Pyr PTS
   Phosphoenolpyruvate [cytosol] + D-Glucosamine [extracellular space] → D-Glucosamine 6-phosphate [cytosol] + Pyruvate [cytosol]
   Genes: (EDN76593_1 and EDN79161_1 and EDN79162_1) or (EDN76903_1 and EDN78231_1 and EDN78232_1 and EDN79161_1 and EDN79162_1)

29. D-gluconate transport via proton symport, reversible
   D-Gluconate [extracellular space] + H+ [extracellular space] ⇌ D-Gluconate [cytosol] + H+ [cytosol]
   Genes: EDN75713_1

30. D-glucose transport via PEP:Pyr PTS
   Phosphoenolpyruvate [cytosol] + D-Glucose [extracellular space] → D-Glucose 6-phosphate [cytosol] + Pyruvate [cytosol]
   Genes: (EDN77689_1 and EDN79161_1 and EDN79162_1) or (EDN76903_1 and EDN78231_1 and EDN78232_1 and EDN79161_1 and EDN79162_1)

31. L-glutamine transport via ABC system, EC 3.6.3.21
   ATP [cytosol] + H2O [cytosol] + L-Glutamine [extracellular space] → ADP [cytosol] + L-Glutamine [cytosol] + H+ [cytosol] + Phosphate [cytosol]
   Genes: EDN79305_1 and EDN79306_1 and EDN79307_1

32. L-glutamate transport via ABC system, EC 3.6.3.21
   ATP [cytosol] + H2O [cytosol] + L-Glutamate [extracellular space] → ADP [cytosol] + L-Glutamate [cytosol] + H+ [cytosol] + Phosphate [cytosol]
   Genes: EDN77030_1 and EDN77031_1

33. L glutamate transport via proton symport  reversible
   L-Glutamate [extracellular space] + H+ [extracellular space] ⇌ L-Glutamate [cytosol] + H+ [cytosol]
   Genes: EDN77793_1

34. Glucan transport via ATP transporter
   ATP [cytosol] + H2O [cytosol] + Beta-1,3/1,4-glucan (Barley, n=6, Glc beta1->3,4 Glc) [extracellular space] → ADP [cytosol] + H+ [cytosol] + Phosphate [cytosol] + Beta-1,3/1,4-glucan (Barley, n=6, Glc beta1->3,4 Glc) [cytosol]

35. Glucan transport via ATP transporter
   ATP [cytosol] + H2O [cytosol] + Beta-1,3/1,4-glucan (Barley, n=4, Glc beta1->3,4 Glc) [extracellular space] → ADP [cytosol] + H+ [cytosol] + Phosphate [cytosol] + Beta-1,3/1,4-glucan (Barley, n=4, Glc beta1->3,4 Glc) [cytosol]

36. Na+/glutamate symport
   L-Glutamate [extracellular space] + Sodium [extracellular space] → L-Glutamate [cytosol] + Sodium [cytosol]
   Genes: EDN77793_1

37. Glycine betaine transport via ABC system
   ATP [cytosol] + H2O [cytosol] + Glycine betaine [extracellular space] → ADP [cytosol] + Glycine betaine [cytosol] + H+ [cytosol] + Phosphate [cytosol]
   Genes: EDN78538_1 and EDN78777_1

38. Glycine betaine transport via proton symport, reversible
   Glycine betaine [extracellular space] + H+ [extracellular space] ⇌ Glycine betaine [cytosol] + H+ [cytosol]

39. Sn-Glycerol 3-phosphate transport via ABC system, EC 3.6.3.20
   ATP [cytosol] + H2O [cytosol] + Glycerol 3-phosphate [extracellular space] → ADP [cytosol] + Glycerol 3-phosphate [cytosol] + H+ [cytosol] + Phosphate [cytosol]
   Genes: EDN75812_1 and EDN77084_1 and EDN78471_1

40. Hexadecanoate transport via proton symport
   H+ [periplasm] + Hexadecanoate (n-C16:0) [periplasm] → H+ [cytosol] + Hexadecanoate (n-C16:0) [cytosol]

41. Hydroquinone transport inout via proton symport
   H+ [extracellular space] + Hydroquinone [extracellular space] ⇌ H+ [cytosol] + Hydroquinone [cytosol]

42. Indoleacetaldehyde transport  extracellular
   Indole 3 acetaldehyde [cytosol] ⇌ Indole 3 acetaldehyde [extracellular space]

43. L isoleucine reversible transport via proton symport
   H+ [extracellular space] + L-Isoleucine [extracellular space] ⇌ H+ [cytosol] + L-Isoleucine [cytosol]
   Genes: EDN79047_1

44. Inosine transport in via proton symport
   H+ [extracellular space] + Inosine [extracellular space] → H+ [cytosol] + Inosine [cytosol]

45. Potassium ABC transporter, EC 3.6.3.12
   ATP [cytosol] + H2O [cytosol] + Potassium [extracellular space] → ADP [cytosol] + H+ [cytosol] + Potassium [cytosol] + Phosphate [cytosol]
   Genes: EDN77673_1 and EDN77675_1 and EDN77676_1

46. L leucine reversible transport via proton symport
   H+ [extracellular space] + L-Leucine [extracellular space] ⇌ H+ [cytosol] + L-Leucine [cytosol]
   Genes: EDN79047_1

47. Laminoribiose transport via ABC-transporter
   ATP [cytosol] + H2O [cytosol] + Laminaribiose [extracellular space] → ADP [cytosol] + H+ [cytosol] + Phosphate [cytosol] + Laminaribiose [cytosol]

48. Malate HNa lactate antiporter
   L-Lactate [cytosol] + Sodium [cytosol] + 2 H+ [extracellular space] + L-Malate [extracellular space] → 2 H+ [cytosol] + L-Malate [cytosol] + L-Lactate [extracellular space] + Sodium [extracellular space]
   Genes: EDN78508_1

49. Maltose transport via ABC system, EC 3.6.3.19
   ATP [cytosol] + H2O [cytosol] + Maltose [extracellular space] → ADP [cytosol] + H+ [cytosol] + Maltose [cytosol] + Phosphate [cytosol]
   Genes: EDN76345_1 and EDN76346_1 and EDN78358_1

50. Maltotriose transport via ABC system, EC 3.6.3
   ATP [cytosol] + H2O [cytosol] + Maltotriose [extracellular space] → ADP [cytosol] + H+ [cytosol] + Maltotriose [cytosol] + Phosphate [cytosol]

51. D-mannose transport via PEP:Pyr PTS
   Phosphoenolpyruvate [cytosol] + D-Mannose [extracellular space] → D-Mannose 6-phosphate [cytosol] + Pyruvate [cytosol]
   Genes: EDN76903_1 and EDN78231_1 and EDN78232_1 and EDN79161_1 and EDN79162_1

52. L-methionine transport via ABC system
   ATP [cytosol] + H2O [cytosol] + L-Methionine [extracellular space] → ADP [cytosol] + H+ [cytosol] + L-Methionine [cytosol] + Phosphate [cytosol]
   Genes: EDN78697_1 and EDN78698_1 and EDN78699_1

53. Magnesium transport in/out via permease (no H+)
   Magnesium [extracellular space] → Magnesium [cytosol]
   Genes: EDN76819_1 or EDN77543_1

54. Manganese transport in via proton symport
   H+ [extracellular space] + Mn2+ [extracellular space] → H+ [cytosol] + Mn2+ [cytosol]
   Genes: EDN78766_1

55. Molybdate transport via ABC system, EC 3.6.3.29
   ATP [cytosol] + H2O [cytosol] + Molybdate [extracellular space] → ADP [cytosol] + H+ [cytosol] + Molybdate [cytosol] + Phosphate [cytosol]
   Genes: EDN77563_1 and EDN77564_1 and EDN77565_1

56. Nitrite transport in via proton symport, reversible
   H+ [extracellular space] + Nitrite [extracellular space] ⇌ H+ [cytosol] + Nitrite [cytosol]
   Genes: EDN79189_1

57. O-antigen unit (O5) translocase
   H+ [periplasm] + Undecaprenyl diphosphate galactose-rhamnose-mannose-abequose-acetyl [cytosol] → H+ [cytosol] + Undecaprenyl diphosphate galactose-rhamnose-mannose-abequose-acetyl [periplasm]

58. O-antigen unit (O5) translocase
   Undecaprenyl diphosphate galactose-rhamnose-mannose-abequose-acetyl [periplasm] → Undecaprenyl diphosphate galactose-rhamnose-mannose-abequose-acetyl [extracellular space]

59. Octadecenoate transport via proton symport
   H+ [periplasm] + Octadecenoate (n-C18:1) [periplasm] → H+ [cytosol] + Octadecenoate (n-C18:1) [cytosol]

60. Phosphate transport via ABC system, EC 3.6.3.27
   ATP [cytosol] + H2O [cytosol] + Phosphate [extracellular space] → ADP [cytosol] + H+ [cytosol] + 2 Phosphate [cytosol]
   Genes: EDN78685_1

61. Phosphate transport in/out via three Na+ symporter
   3 Sodium [extracellular space] + Phosphate [extracellular space] → 3 Sodium [cytosol] + Phosphate [cytosol]
   Genes: EDN78680_1

62. L-proline transport via ABC system
   ATP [cytosol] + H2O [cytosol] + L-Proline [extracellular space] → ADP [cytosol] + H+ [cytosol] + Phosphate [cytosol] + L-Proline [cytosol]
   Genes: (EDN77922_1 and EDN78520_1) or (EDN78538_1 and EDN78777_1)

63. Raffinose transport in via proton symport
   H+ [extracellular space] + Raffinose [extracellular space] → H+ [cytosol] + Raffinose [cytosol]

64. Riboflavin transport in via proton symport
   H+ [extracellular space] + Riboflavin [extracellular space] → H+ [cytosol] + Riboflavin [cytosol]
   Genes: EDN76662_1

65. Nicotinamide riboside transport into periplasm
   N Ribosylnicotinamide C11H15N2O5 [extracellular space] → N Ribosylnicotinamide C11H15N2O5 [periplasm]

66. Nicotinamide riboside transport
   N Ribosylnicotinamide C11H15N2O5 [periplasm] → N Ribosylnicotinamide C11H15N2O5 [cytosol]
   Genes: EDN77531_1

67. Ferredoxin:NAD oxidoreductase ( 2 protons traslocation)
   3 H+ [cytosol] + NAD+ [cytosol] + Ferredoxin (reduced form 4:2) [cytosol] → NADH [cytosol] + 2 H+ [extracellular space] + Ferredoxin (oxidized form 4:2) [cytosol]
   Genes: EDN77314_1 and EDN77315_1 and EDN77316_1 and EDN77317_1 and EDN77318_1 and EDN79356_1

68. Salicin transport via PEP:Pyr PTS
   Phosphoenolpyruvate [cytosol] + Salicin [extracellular space] → Pyruvate [cytosol] + Salicin 6-phosphate [cytosol]
   Genes: EDN78796_1 and EDN79161_1 and EDN79162_1

69. Sulfate transport in via proton symport
   H+ [extracellular space] + Sulfate [extracellular space] → H+ [cytosol] + Sulfate [cytosol]

70. Sulfur diffusion
   Sulfur [extracellular space] ⇌ Sulfur [cytosol]
   Genes: none (spontaneous)

71. Sucrose transport via PEP:Pyr PTS
   Phosphoenolpyruvate [cytosol] + Sucrose [extracellular space] → Pyruvate [cytosol] + Sucrose 6-phosphate [cytosol]
   Genes: EDN78781_1 or (EDN78781_1 and EDN79161_1 and EDN79162_1)

72. Trehalose transport via PEP:Pyr PTS, EC 2.7.1.69
   Phosphoenolpyruvate [cytosol] + Trehalose [extracellular space] → Pyruvate [cytosol] + Alpha,alpha'-Trehalose 6-phosphate [cytosol]
   Genes: EDN78781_1 and EDN79161_1 and EDN79162_1

73. Uracil transport in via proton symport
   H+ [extracellular space] + Uracil [extracellular space] → H+ [cytosol] + Uracil [cytosol]
   Genes: EDN77182_1

74. Urate permease
   H+ [extracellular space] + Urate [extracellular space] ⇌ H+ [cytosol] + Urate [cytosol]
   Genes: EDN76199_1 or EDN77551_1

75. L valine reversible transport via proton symport
   H+ [extracellular space] + L-Valine [extracellular space] ⇌ H+ [cytosol] + L-Valine [cytosol]
   Genes: EDN79047_1

76. Xanthine transport in via proton symport
   H+ [extracellular space] + Xanthine [extracellular space] → H+ [cytosol] + Xanthine [cytosol]
   Genes: EDN76199_1 or EDN79018_1

77. Xylotriose ABC transport
   ATP [cytosol] + H2O [cytosol] + Xylotriose [extracellular space] → ADP [cytosol] + H+ [cytosol] + Phosphate [cytosol] + Xylotriose [cytosol]

78. D-xylose transport via ABC system
   ATP [cytosol] + H2O [cytosol] + D-Xylose [extracellular space] → ADP [cytosol] + H+ [cytosol] + Phosphate [cytosol] + D-Xylose [cytosol]
   Genes: EDN78652_1 and EDN78653_1 and EDN78654_1

79. Oligo-xylan ABC transport
   ATP [cytosol] + H2O [cytosol] + Xylan (4 backbone units, 1 glcur side chain) [extracellular space] → ADP [cytosol] + H+ [cytosol] + Phosphate [cytosol] + Xylan (4 backbone units, 1 glcur side chain) [cytosol]

80. Xylobiose ABC transport
   ATP [cytosol] + H2O [cytosol] + Xylobiose [extracellular space] → ADP [cytosol] + H+ [cytosol] + Phosphate [cytosol] + Xylobiose [cytosol]

81. Zinc transport via ABC system, EC 3.6.3.5
   ATP [cytosol] + H2O [cytosol] + Zinc [extracellular space] → ADP [cytosol] + H+ [cytosol] + Phosphate [cytosol] + Zinc [cytosol]

82. Copper transport via ABC system, EC 3.6.3.4
   ATP [cytosol] + H2O [cytosol] + Cu2+ [extracellular space] → ADP [cytosol] + Cu2+ [cytosol] + H+ [cytosol] + Phosphate [cytosol]
   Genes: EDN76030_1

83. Copper export via ATPase, EC 3.6.3.4
   ATP [cytosol] + Cu2+ [cytosol] + H2O [cytosol] → ADP [cytosol] + H+ [cytosol] + Phosphate [cytosol] + Cu2+ [extracellular space]
   Genes: EDN76030_1 or EDN76201_1

84. D-ribose transport via ABC system, EC 3.6.3.17
   ATP [cytosol] + H2O [cytosol] + D-Ribose [extracellular space] → ADP [cytosol] + H+ [cytosol] + Phosphate [cytosol] + D-Ribose [cytosol]
   Genes: (EDN76574_1 and EDN78628_1 and EDN78654_1) or (EDN77783_1 and EDN77784_1 and EDN77785_1 and EDN77786_1) or (EDN77786_1 and EDN77915_1 and EDN78654_1 and EDN78655_1)

85. D ribose transport out via ABC system
   ATP [cytosol] + H2O [cytosol] + D-Ribose [cytosol] → ADP [cytosol] + H+ [cytosol] + Phosphate [cytosol] + D-Ribose [extracellular space]
   Genes: EDN77783_1 and EDN77784_1 and EDN77785_1 and EDN77786_1

Subsystem: Transport